Pathway: Aminoacyl-tRNA biosynthesis - Brucella canis Oliveri
KEGG pathway bol00970
Organism: Brucella canis Oliveri (Prokaryotes > Bacteria > Alphaproteobacteria > Brucella)
Genes are placed on KEGG's reference pathway by orthology. The organism may not use every step.
Class: Genetic Information Processing > Translation

## Reactions
- L-Asparaginyl-tRNA(Asn) => L-Aspartyl-tRNA(Asn). L-Asparaginyl-tRNA(Asn) + L-Glutamate + Orthophosphate + ADP <=> L-Aspartyl-tRNA(Asn) + L-Glutamine + ATP + H2O (R04212, EC 6.3.5.6). Catalysed by aspartyl-tRNA(Asn)/glutamyl-tRNA(Gln) amidotransferase subunit A: BCOUA_I0573, gatA (BCOUA_II0594); aspartyl-tRNA(Asn)/glutamyl-tRNA(Gln) amidotransferase subunit B: gatB (BCOUA_I0899); aspartyl-tRNA(Asn)/glutamyl-tRNA(Gln) amidotransferase subunit C: gatC (BCOUA_II0595).
- Glutaminyl-tRNA => L-Glutamyl-tRNA(Gln). Glutaminyl-tRNA + L-Glutamate + Orthophosphate + ADP <=> L-Glutamyl-tRNA(Gln) + L-Glutamine + ATP + H2O (R03905, EC 6.3.5.7). Catalysed by aspartyl-tRNA(Asn)/glutamyl-tRNA(Gln) amidotransferase subunit A: BCOUA_I0573, gatA; aspartyl-tRNA(Asn)/glutamyl-tRNA(Gln) amidotransferase subunit B: gatB; aspartyl-tRNA(Asn)/glutamyl-tRNA(Gln) amidotransferase subunit C: gatC.
- L-Glutamate => L-Glutamyl-tRNA(Glu). tRNA(Glu) + L-Glutamate + ATP <=> L-Glutamyl-tRNA(Glu) + Diphosphate + AMP (R05578, EC 6.1.1.17). Catalysed by glutamyl-tRNA synthetase: gltX-1 (BCOUA_I1016), gltX-2 (BCOUA_I1147).
